Phenylalanine metabolism in Staphylococcus aureus M1544
Subsystem of AGORA2 Staphylococcus aureus M1544, a genome-scale metabolic model of Staphylococcus aureus M1544, version 2.01. It holds 11 reactions and 11 genes.

1. 3-deoxy-D-arabino-heptulosonate 7-phosphate synthetase (DDPA), EC 4.1.2.15
   D-Erythrose 4-phosphate + H2O + Phosphoenolpyruvate => 2-Dehydro-3-deoxy-D-arabino-heptonate 7-phosphate + phosphate  (cytosol)
   Genes: unknown gene and UEK_RS15605 and unknown gene

2. 3-dehydroquinate synthase (DHQS), EC 4.2.3.4
   2-Dehydro-3-deoxy-D-arabino-heptonate 7-phosphate => 3-Dehydroquinate + phosphate  (cytosol)
   Genes: UEK_RS14165

3. 3-dehydroquinate dehydratase, irreversible (DHQTi), EC 4.2.1.10
   3-Dehydroquinate => 3-Dehydroshikimate + H2O  (cytosol)
   Genes: UEK_RS10380

4. shikimate dehydrogenase (SHK3Dr), EC 1.1.1.25
   3-Dehydroshikimate + H+ + NADPH <=> NADP+ + Shikimate  (cytosol)
   Genes: UEK_RS14845

5. shikimate kinase (SHKK), EC 2.7.1.71
   ATP + Shikimate => ADP + H+ + Shikimate 5-phosphate  (cytosol)
   Genes: 1158502.3.1521_1.peg

6. 3-phosphoshikimate 1-carboxyvinyltransferase (PSCVT), EC 2.5.1.19
   Phosphoenolpyruvate + Shikimate 5-phosphate <=> 5-O-(1-Carboxyvinyl)-3-phosphoshikimate + phosphate  (cytosol)
   Genes: 1158502.3.1447_6.peg

7. chorismate synthase (CHORS), EC 4.2.3.5
   5-O-(1-Carboxyvinyl)-3-phosphoshikimate => chorismate + phosphate  (cytosol)
   Genes: 1158502.3.1449.peg

8. chorismate mutase (CHORM), EC 5.4.99.5
   chorismate => Prephenate  (cytosol)
   Genes: 1158502.3.1716_10.peg

9. L-arogenate:2-oxoglutarate aminotransferase (LARGNAT), EC 2.6.1.57
   L-Arogenate + Oxaloacetate <=> L-aspartate + Prephenate  (cytosol)
   Genes: 1158502.3.1925_21.peg or 1158502.3.646_17.peg

10. prephenate dehydratase (PPNDH), EC 4.2.1.51
   H+ + Prephenate => CO2 + H2O + keto-phenylpyruvate  (cytosol)
   Genes: 1158502.3.1904_13.peg

11. Phenylalanine Transaminase (PHETA1), EC 2.6.1.1, 2.6.1.42, 2.6.1.5, 2.6.1.57, 2.6.1.58, 2.6.1.9
   2-Oxoglutarate + L-phenylalanine <=> L-glutamate + keto-phenylpyruvate  (cytosol)
   Genes: 1158502.3.1925_21.peg or 1158502.3.646_17.peg

Genes: 1158502.3.1716_10.peg, 1158502.3.1449.peg, UEK_RS15605, UEK_RS14165, UEK_RS10380, 1158502.3.1925_21.peg, 1158502.3.646_17.peg, 1158502.3.1904_13.peg, 1158502.3.1447_6.peg, UEK_RS14845, 1158502.3.1521_1.peg